Organism: Mus musculus
Category: Metabolic

Summary
A triglyceride (TG, triacylglycerol, TAG, or triacylglyceride) is an ester derived from glycerol and three fatty acids. Triglycerides are the main constituents of body fat in humans and other animals, as well as vegetable fat. They are also present in the blood to enable the bidirectional transference of adipose fat and blood glucose from the liver, and are a major component of human skin oils (Wikipedia). De novo biosynthesis of triglycerides is also known as the phosphatidic acid pathway, and it is mainly associated with the liver and adipose tissue. All membrane-localized enzymes are coloured dark green in the image. First, dihydroxyacetone phosphate (or glycerone phosphate) from glycolysis is used by the cytosolic enzyme glycerol-3-phosphate dehydrogenase [NAD(+)] to synthesize sn-glycerol 3-phosphate. Second, the mitochondrial outer membrane enzyme glycerol-3-phosphate acyltransferase esterifies an acyl-group to the sn-1 position of sn-glycerol 3-phosphate to form 1-acyl-sn-glycerol 3-phosphate (lysophosphatidic acid or LPA). The next three steps are localized to the endoplasmic reticulum membrane. The enzyme 1-acyl-sn-glycerol-3-phosphate acyltransferase converts LPA into phosphatidic acid (1,2-diacyl-sn-glycerol 3-phosphate) by esterifying an acyl-group to the sn-2 position of the glycerol backbone. Next, magnesium-dependent phosphatidate phosphatase catalyzes the conversion of phosphatidic acid into diacylglycerol. Last, the enzyme diacylglycerol O-acyltransferase synthesizes triacylglycerol from diacylglycerol and a fatty acyl-CoA.

Steps
1. NADH + Dihydroxyacetone phosphate + Hydrogen Ion => NAD + Glycerol 3-phosphate; enzyme: Glycerol-3-phosphate dehydrogenase [NAD(+)], cytoplasmic (Gpd1)
2. Decanoyl-CoA + Glycerol 3-phosphate => Coenzyme A + LPA(10:0/0:0); enzyme: Glycerol-3-phosphate acyltransferase 1, mitochondrial (Gpam)
3. Transport: LPA(10:0/0:0) [Mitochondrial Outer Membrane] => LPA(10:0/0:0) [Endoplasmic Reticulum Membrane]
4. LPA(10:0/0:0) + Pentadecanoyl-CoA => Coenzyme A + PA(10:0/15:0); enzyme: 1-acyl-sn-glycerol-3-phosphate acyltransferase beta (Agpat2)
5. PA(10:0/15:0) + Water => DG(10:0/15:0/0:0) + Phosphate; enzyme: Phosphatidate phosphatase LPIN1 (Lpin1)
6. DG(10:0/15:0/0:0) + Isoeicosanoyl-CoA => Coenzyme A + TG(10:0/15:0/i-20:0); enzyme: Diacylglycerol O-acyltransferase 1 (Dgat1)

Linked pathways
Glycolysis via Dihydroxyacetone phosphate

Proteins
Diacylglycerol O-acyltransferase 1 (Dgat1, Q9Z2A7); Glycerol-3-phosphate acyltransferase 1, mitochondrial (Gpam, Q61586); Phosphatidate phosphatase LPIN1 (Lpin1, Q91ZP3); 1-acyl-sn-glycerol-3-phosphate acyltransferase beta (Agpat2, Q8K3K7); Glycerol-3-phosphate dehydrogenase [NAD(+)], cytoplasmic (Gpd1, P13707)

Metabolites
Coenzyme A; DG(10:0/15:0/0:0); Decanoyl-CoA; Dihydroxyacetone phosphate; Glycerol 3-phosphate; Hydrogen Ion; Isoeicosanoyl-CoA; LPA(10:0/0:0); NAD; NADH; PA(10:0/15:0); Pentadecanoyl-CoA; Phosphate; TG(10:0/15:0/i-20:0); Water

Pathway: De Novo Triacylglycerol Biosynthesis TG(10:0/15:0/i-20:0) (SMP0101321, PW102361)